# Phosphatidylcholine Biosynthesis PC(22:6(4Z,7Z,10Z,13Z,16Z,19Z)/20:3(5Z,8Z,11Z)) (SMP0131298)

Organism: Mus musculus
Category: Metabolite Pathway / Metabolic

## Description
Phosphatidylcholines (PC) are a class of phospholipids that incorporate a phosphocholine headgroup into a diacylglycerol backbone. They are the most abundant phospholipid in eukaryotic cell membranes and has both structural and signalling roles. In eukaryotes, there exist two phosphatidylcholine biosynthesis pathways: the Kennedy pathway and the methylation pathway. The Kennedy pathway begins with the direct phosphorylation of free choline into phosphocholine followed by conversion into CDP-choline and subsequently phosphatidylcholine. It is the major synthesis route in animals. The methylation pathway involves the 3 successive methylations of phosphatidylethanolamine to form phosphatidylcholine. The first reaction of the Kennedy pathway involves the cytosol-localized enzyme choline/ethanolamine kinase catalyzing the conversion of choline into phosphocholine. Second, choline-phosphate cytidylyltransferase, localized to the endoplasmic reticulum membrane, catalyzes the conversion of phosphocholine to CDP-choline. Last, choline/ethanolaminephosphotransferase catalyzes phosphatidylcholine biosynthesis from CDP-choline. It requires either magnesium or manganese ions as cofactors. A parallel Kennedy pathway forms phosphatidylethanolamine from ethanolamine - the only difference being a different enzyme, ethanolamine-phosphate cytidylyltransferase, catalyzing the second step. Phosphatidylethanolamine is also synthesized from phosphatidylserine in the mitochondrial membrane by phosphatidylserine decarboxylase. Phosphatidylethanolamine funnels into the methylation pathway in which phosphatidylethanolamine N-methyltransferase (PEMT) then catalyzes three sequential N-methylation steps to convert phosphatidylethanolamine to phosphatidylcholine. PEMT uses S-adenosyl-L-methionine as a methyl donor.

## Reactions among these elements
1. Ethanolamine + Adenosine triphosphate => O-Phosphoethanolamine + Adenosine diphosphate + Hydrogen Ion; enzyme: Choline/ethanolamine kinase (Chka)
2. Cytidine triphosphate + O-Phosphoethanolamine => Pyrophosphate + CDP-ethanolamine; enzyme: Ethanolamine-phosphate cytidylyltransferase (Pcyt2)
3. CDP-ethanolamine + DG(22:6(4Z,7Z,10Z,13Z,16Z,19Z)/20:3(5Z,8Z,11Z)/0:0) => Cytidine monophosphate + PE(22:6(4Z,7Z,10Z,13Z,16Z,19Z)/20:3(5Z,8Z,11Z)); enzyme: Choline/ethanolaminephosphotransferase
4. S-Adenosylmethionine + PE(22:6(4Z,7Z,10Z,13Z,16Z,19Z)/20:3(5Z,8Z,11Z)) => S-Adenosylhomocysteine + PE-NMe(22:6(4Z,7Z,10Z,13Z,16Z,19Z)/20:3(5Z,8Z,11Z)); enzyme: Phosphatidylethanolamine N-methyltransferase
5. PE-NMe(22:6(4Z,7Z,10Z,13Z,16Z,19Z)/20:3(5Z,8Z,11Z)) + S-Adenosylmethionine => PE-NMe2(22:6(4Z,7Z,10Z,13Z,16Z,19Z)/20:3(5Z,8Z,11Z)) + S-Adenosylhomocysteine; enzyme: Phosphatidylethanolamine N-methyltransferase
6. S-Adenosylmethionine + PE-NMe2(22:6(4Z,7Z,10Z,13Z,16Z,19Z)/20:3(5Z,8Z,11Z)) => S-Adenosylhomocysteine + PC(22:6(4Z,7Z,10Z,13Z,16Z,19Z)/20:3(5Z,8Z,11Z)); enzyme: Phosphatidylethanolamine N-methyltransferase
7. Choline + Adenosine triphosphate => Phosphorylcholine + Adenosine diphosphate; enzyme: Choline/ethanolamine kinase (Chka)
8. Phosphorylcholine + Cytidine triphosphate + Hydrogen Ion => CDP-Choline + Pyrophosphate; enzyme: Choline-phosphate cytidylyltransferase (Pcyt1a)
9. CDP-Choline + DG(22:6(4Z,7Z,10Z,13Z,16Z,19Z)/20:3(5Z,8Z,11Z)/0:0) => Cytidine monophosphate + Hydrogen Ion + PC(22:6(4Z,7Z,10Z,13Z,16Z,19Z)/20:3(5Z,8Z,11Z)); enzyme: Choline/ethanolaminephosphotransferase
10. PS(22:6(4Z,7Z,10Z,13Z,16Z,19Z)/20:3(5Z,8Z,11Z)) => PE(22:6(4Z,7Z,10Z,13Z,16Z,19Z)/20:3(5Z,8Z,11Z)) + Carbon dioxide; enzyme: Phosphatidylserine decarboxylase

## Proteins
Ethanolamine-phosphate cytidylyltransferase (Pcyt2, Q922E4); Phosphatidylethanolamine N-methyltransferase (Pemt, Q61907); Phosphatidylethanolamine N-methyltransferase (Pemt, Q8R0I1); Choline-phosphate cytidylyltransferase; Choline/ethanolamine kinase; Choline/EthanolaminePhosphoTransferase

## Genes in the diagram
Chka, Cept1

## Metabolites
Adenosine diphosphate; Adenosine triphosphate; Carbon dioxide; CDP-Choline; CDP-ethanolamine; Choline; Cytidine monophosphate; Cytidine triphosphate; DG(22:6(4Z,7Z,10Z,13Z,16Z,19Z)/20:3(5Z,8Z,11Z)/0:0); Ethanolamine; Hydrogen Ion; O-Phosphoethanolamine; PC(22:6(4Z,7Z,10Z,13Z,16Z,19Z)/20:3(5Z,8Z,11Z)); PE(22:6(4Z,7Z,10Z,13Z,16Z,19Z)/20:3(5Z,8Z,11Z)); PE-NMe(22:6(4Z,7Z,10Z,13Z,16Z,19Z)/20:3(5Z,8Z,11Z)); PE-NMe2(22:6(4Z,7Z,10Z,13Z,16Z,19Z)/20:3(5Z,8Z,11Z)); Phosphorylcholine; PS(22:6(4Z,7Z,10Z,13Z,16Z,19Z)/20:3(5Z,8Z,11Z)); Pyrophosphate; S-Adenosylhomocysteine; S-Adenosylmethionine

## References
PMID 8307580, PMID 7918629, PMID 9148929, PMID 15489334, PMID 21183079, PMID 9714798, PMID 10706593, PMID 19468303